Cardiolipin Biosynthesis CL(i-15:0/i-15:0/i-18:0/i-20:0) (PW600062)

Organism: Bos taurus
Category: Metabolic
Propagated by homology from PW452069

Reactions among these elements:
1. Dihydroxyacetone phosphate + NADH => Glycerol 3-phosphate + NAD; catalyst: Glycerol-3-phosphate dehydrogenase [NAD(+)], cytoplasmic (GPD1)
2. Isopentadecanoyl-CoA + Glycerol 3-phosphate => Coenzyme A + LysoPA(i-15:0/0:0); catalyst: Glycerol-3-phosphate acyltransferase

Proteins:
Glycerol-3-phosphate dehydrogenase [NAD(+)], cytoplasmic (GPD1, Q5EA88); Glycerol-3-phosphate dehydrogenase [NAD(+)], cytoplasmic (GPD1, Q2HJE6); Phosphatidate cytidylyltransferase 2 (CDS2, A0JNC1); CDP-diacylglycerol--glycerol-3-phosphate 3-phosphatidyltransferase, mitochondrial (PGS1, Q2KJ28); Glycerol-3-phosphate acyltransferase; 1-Acyl-sn-glycerol-3-phosphate acyltransferase epsilon; Phosphatidylglycerophosphatase and protein-tyrosine phosphatase 1; Cardiolipin synthase

Genes in the diagram:
GPAM, AGPAT4, PTPMT1, CRLS1

Metabolites:
CDP-DG(i-15:0/i-15:0); CDP-DG(i-18:0/i-20:0); Coenzyme A; Cytidine monophosphate; Cytidine triphosphate; Dihydroxyacetone phosphate; Glycerol 3-phosphate; Hydrogen Ion; Isopentadecanoyl-CoA; LysoPA(i-15:0/0:0); NAD; NADH; PA(i-15:0/i-15:0); PG(16:0/16:0); Phosphate; Pyrophosphate; Water

Description:
Cardiolipin (CL) is an important component of the inner mitochondrial membrane where it constitutes about 20% of the total lipid composition. It is essential for the optimal function of numerous enzymes that are involved in mitochondrial energy metabolism (Wikipedia). Cardiolipin biosynthesis occurs mainly in the mitochondria, but there also exists an alternative synthesis route for CDP-diacylglycerol that takes place in the endoplasmic reticulum. This second route may supplement this pathway. All membrane-localized enzymes are coloured dark green in the image. First, dihydroxyacetone phosphate (or glycerone phosphate) from glycolysis is used by the cytosolic enzyme glycerol-3-phosphate dehydrogenase [NAD(+)] to synthesize sn-glycerol 3-phosphate. Second, the mitochondrial outer membrane enzyme glycerol-3-phosphate acyltransferase esterifies an acyl-group to the sn-1 position of sn-glycerol 3-phosphate to form 1-acyl-sn-glycerol 3-phosphate (lysophosphatidic acid or LPA). Third, the enzyme 1-acyl-sn-glycerol-3-phosphate acyltransferase converts LPA into phosphatidic acid (PA or 1,2-diacyl-sn-glycerol 3-phosphate) by esterifying an acyl-group to the sn-2 position of the glycerol backbone. PA is then transferred to the inner mitochondrial membrane to continue cardiolipin synthesis. Fourth, magnesium-dependent phosphatidate cytidylyltransferase catalyzes the conversion of PA into CDP-diacylglycerol. Fifth, CDP-diacylglycerol--glycerol-3-phosphate 3-phosphatidyltransferase synthesizes phosphatidylglycerophosphate (PGP). Sixth, phosphatidylglycerophosphatase and protein-tyrosine phosphatase dephosphorylates PGP to form phosphatidylglycerol (PG). Last, cardiolipin synthase catalyzes the synthesis of cardiolipin by transferring a phosphatidyl group from a second CDP-diacylglycerol to PG. It requires a divalent metal cation cofactor.